One subsystem of Model Exported from COBRA Toolbox (emilpaulitz/PCM), a genome-scale metabolic model of Arabidopsis thaliana: 3 reactions and 1 gene.

1. L-Leucine:2-oxoglutarate aminotransferase, EC 2.6.1.42
   alpha-Ketoglutarate, 2-Oxoglutarate + L-Leucine <=> Glutamate + 4-Methyl-2-oxopentanoate  (chloroplast)
   Genes: LOC110867982

2. L-Valine:2-oxoglutarate aminotransferase, EC 2.6.1.42
   alpha-Ketoglutarate, 2-Oxoglutarate + L-Valine <=> Glutamate + 3-Methyl-2-oxobutanoate  (chloroplast)
   Genes: LOC110867982

3. L-Isoleucine:2-oxoglutarate aminotransferase, EC 2.6.1.42
   alpha-Ketoglutarate, 2-Oxoglutarate + H+, proton + L-Isoleucine <=> Glutamate + (S)-3-Methyl-2-oxopentanoic acid  (chloroplast)
   Genes: LOC110867982

Subsystem: Valine, leucine and isoleucine degradation